Biosynthesis of nucleotide sugars - Methylobacter arcticus
KEGG pathway maac01250
Organism: Methylobacter arcticus (Prokaryotes > Bacteria > other Gammaproteobacteria > Methylobacter)
The steps and any description are KEGG's general ones. This genome's genes are matched to them by orthology.
Only part of this genome's gene assignments is listed here.
Class: Pathway map

UDP-GlcNAc biosynthesis, prokaryotes, Fru-6P => UDP-GlcNAc (module M00909, complete in this genome)
(1) D-Fructose 6-phosphate => D-Glucosamine 6-phosphate. Reaction R00768.
(2) D-Glucosamine 6-phosphate => alpha-D-Glucosamine 1-phosphate. Reaction R02060.
(3) alpha-D-Glucosamine 1-phosphate => N-Acetyl-alpha-D-glucosamine 1-phosphate. Acetyl-CoA + alpha-D-Glucosamine 1-phosphate <=> CoA + N-Acetyl-alpha-D-glucosamine 1-phosphate (R05332, EC 2.3.1.157). Catalysed by bifunctional UDP-N-acetylglucosamine pyrophosphorylase / glucosamine-1-phosphate N-acetyltransferase: glmU (ABXJ76_18395).
(4) N-Acetyl-alpha-D-glucosamine 1-phosphate => UDP-N-acetyl-alpha-D-glucosamine. UTP + N-Acetyl-alpha-D-glucosamine 1-phosphate <=> Diphosphate + UDP-N-acetyl-alpha-D-glucosamine (R00416, EC 2.7.7.23). Catalysed by bifunctional UDP-N-acetylglucosamine pyrophosphorylase / glucosamine-1-phosphate N-acetyltransferase: glmU.

Further reactions
UDP-glucose <=> UDP-alpha-D-galactose (R00291, EC 5.1.3.2). Catalysed by UDP-glucose 4-epimerase: galE (ABXJ76_13705).

Modules complete in this genome
UDP-GlcNAc biosynthesis, prokaryotes, Fru-6P => UDP-GlcNAc (M00909)
